Nucleotide Salvage Pathway in an organism or community that the file does not name
Subsystem of B3R18 (sirno/niche_expansion_data), a genome-scale metabolic model of an organism or community that the file does not name. It holds 99 reactions and 52 genes.
The model file names no subsystems; reactions are grouped by the subsystem or pathway that their identifiers have in BiGG, VMH, KEGG or MetaCyc, so a group may be only a fragment of its pathway.

1. Adenylate kinase (ADK1), EC 2.7.4.3
   AMP + ATP <=> 2 ADP  (cytosol)
   Genes: SEED_fig_6666666_289155_peg_216

2. Adentylate kinase (GTP) (ADK3), EC 2.7.4.4
   AMP + GTP <=> ADP + GDP  (cytosol)
   Genes: SEED_fig_6666666_289155_peg_216 or SEED_fig_6666666_289155_peg_733

3. Adenylate cyclase (ADNCYC), EC 4.6.1.1
   ATP => CAMP + Diphosphate  (cytosol)
   Genes: SEED_fig_6666666_289155_peg_991

4. 3',5'-cyclic-nucleotide phosphodiesterase (PDE1), EC 3.1.4.53
   CAMP + H2O => AMP + H+  (cytosol)

5. Ap4A synthetase (AP4AS), EC 2.7.7
   2 ATP + H+ => P1,P4-Bis(5'-adenosyl) tetraphosphate + Diphosphate  (cytosol)
   Genes: SEED_fig_6666666_289155_peg_1659

6. Ap4A hydrolase (AP4AH), EC 3.6.1.41
   P1,P4-Bis(5'-adenosyl) tetraphosphate + H2O => 2 ADP + 2 H+  (cytosol)
   Genes: SEED_fig_6666666_289155_peg_1186

7. ATP amine hydrolysis (spontaneous) (ATPHs), EC 3.5.4.18
   ATP + H+ + H2O => ITP + Ammonium  (cytosol)
   Genes: none (spontaneous)

8. Adentylate kinase (ITP) (ADK4)
   AMP + ITP <=> ADP + IDP  (cytosol)
   Genes: SEED_fig_6666666_289155_peg_216

9. Nucleoside-triphosphatase (ITP) (NTP10), EC 3.6.1.5
   H2O + ITP => H+ + IDP + Phosphate  (cytosol)
   Genes: SEED_fig_6666666_289155_peg_3466

10. Nucleoside triphosphate pyrophosphorylase (itp) (NTPP9), EC 3.6.1.8
   H2O + ITP => H+ + IMP + Diphosphate  (cytosol)
   Genes: SEED_fig_6666666_289155_peg_2671 or SEED_fig_6666666_289155_peg_3926

11. 5'-nucleotidase (IMP) (NTD11), EC 3.1.3.5
   H2O + IMP => Inosine + Phosphate  (cytosol)
   Genes: SEED_fig_6666666_289155_peg_1476 or SEED_fig_6666666_289155_peg_2616

12. Purine-nucleoside phosphorylase (Inosine) (PUNP5), EC 2.4.2.15
   Inosine + Phosphate <=> Hypoxanthine + Alpha-D-Ribose 1-phosphate  (cytosol)
   Genes: SEED_fig_6666666_289155_peg_1456 or SEED_fig_6666666_289155_peg_1934

13. Hypoxanthine dehydrogenase (HXAND), EC 1.17.1.4
   H2O + Hypoxanthine + Nicotinamide adenine dinucleotide => H+ + Nicotinamide adenine dinucleotide - reduced + Xanthine  (cytosol)
   Genes: SEED_fig_6666666_289155_peg_1526 or SEED_fig_6666666_289155_peg_1794 or SEED_fig_6666666_289155_peg_1796

14. Purine-nucleoside phosphorylase (Xanthosine) (PUNP7), EC 2.4.2.1
   Phosphate + Xanthosine <=> Alpha-D-Ribose 1-phosphate + Xanthine  (cytosol)
   Genes: SEED_fig_6666666_289155_peg_1456 or SEED_fig_6666666_289155_peg_1934

15. Purine-nucleoside phosphorylase (Adenosine) (PUNP1), EC 2.4.2.1
   Adenosine + Phosphate <=> Adenine + Alpha-D-Ribose 1-phosphate  (cytosol)
   Genes: SEED_fig_6666666_289155_peg_1456 or SEED_fig_6666666_289155_peg_1934

16. Adenine deaminase (ADD), EC 3.5.4.2
   Adenine + H+ + H2O => Hypoxanthine + Ammonium  (cytosol)
   Genes: SEED_fig_6666666_289155_peg_2872

17. Hypoxanthine phosphoribosyltransferase (Hypoxanthine) (HXPRT), EC 2.4.2.8
   Hypoxanthine + 5-Phospho-alpha-D-ribose 1-diphosphate => IMP + Diphosphate  (cytosol)

18. Purine-nucleoside phosphorylase (Deoxyinosine) (PUNP6), EC 2.4.2.4
   Deoxyinosine + Phosphate <=> 2-Deoxy-D-ribose 1-phosphate + Hypoxanthine  (cytosol)
   Genes: SEED_fig_6666666_289155_peg_1456 or SEED_fig_6666666_289155_peg_1934

19. Deoxyuridine phosphorylase (DURIPP), EC 2.4.2.4
   Deoxyuridine + Phosphate <=> 2-Deoxy-D-ribose 1-phosphate + Uracil  (cytosol)
   Genes: SEED_fig_6666666_289155_peg_1456

20. Purine-nucleoside phosphorylase (Deoxyadenosine) (PUNP2), EC 2.4.2.1
   Deoxyadenosine + Phosphate <=> 2-Deoxy-D-ribose 1-phosphate + Adenine  (cytosol)
   Genes: SEED_fig_6666666_289155_peg_1456 or SEED_fig_6666666_289155_peg_1934

21. Purine-nucleoside phosphorylase (Deoxyguanosine) (PUNP4), EC 2.4.2.4
   Deoxyguanosine + Phosphate <=> 2-Deoxy-D-ribose 1-phosphate + Guanine  (cytosol)
   Genes: SEED_fig_6666666_289155_peg_1456 or SEED_fig_6666666_289155_peg_1934

22. Thymidine phosphorylase (TMDPP), EC 2.4.2.4
   Phosphate + Thymidine <=> 2-Deoxy-D-ribose 1-phosphate + Thymine  (cytosol)

23. Guanine deaminase (GUAD), EC 3.5.4.3
   Guanine + H+ + H2O => Ammonium + Xanthine  (cytosol)
   Genes: SEED_fig_6666666_289155_peg_2317

24. Xanthine dehydrogenase (XAND), EC 1.17.1.4
   H2O + Nicotinamide adenine dinucleotide + Xanthine => H+ + Nicotinamide adenine dinucleotide - reduced + Urate  (cytosol)
   Genes: SEED_fig_6666666_289155_peg_1526 or SEED_fig_6666666_289155_peg_1794 or SEED_fig_6666666_289155_peg_1796

25. Xanthine phosphoribosyltransferase (XPPT), EC 2.4.2.8
   5-Phospho-alpha-D-ribose 1-diphosphate + Xanthine => Diphosphate + Xanthosine 5'-phosphate  (cytosol)

26. 5'-nucleotidase (XMP) (NTD10), EC 3.1.3.5
   H2O + Xanthosine 5'-phosphate => Phosphate + Xanthosine  (cytosol)
   Genes: SEED_fig_6666666_289155_peg_1476 or SEED_fig_6666666_289155_peg_2616 or SEED_fig_6666666_289155_peg_2617

27. Guanine phosphoribosyltransferase (GUAPRT), EC 2.4.2.8
   Guanine + 5-Phospho-alpha-D-ribose 1-diphosphate => GMP + Diphosphate  (cytosol)
   Genes: SEED_fig_6666666_289155_peg_3793

28. Guanylate kinase (GMP:ATP) (GK1), EC 2.7.4.8
   ATP + GMP <=> ADP + GDP  (cytosol)
   Genes: SEED_fig_6666666_289155_peg_733

29. 5'-nucleotidase (GMP) (NTD9), EC 3.1.3.5
   GMP + H2O => Guanosine + Phosphate  (cytosol)
   Genes: SEED_fig_6666666_289155_peg_1476 or SEED_fig_6666666_289155_peg_2616 or SEED_fig_6666666_289155_peg_2617

30. Purine-nucleoside phosphorylase (Guanosine) (PUNP3), EC 2.4.2.15
   Guanosine + Phosphate <=> Guanine + Alpha-D-Ribose 1-phosphate  (cytosol)
   Genes: SEED_fig_6666666_289155_peg_1456 or SEED_fig_6666666_289155_peg_1934

31. Pyrimidine-nucleoside phosphorylase (uracil) (PYNP2r), EC 2.4.2.3
   Phosphate + Uridine <=> Alpha-D-Ribose 1-phosphate + Uracil  (cytosol)
   Genes: SEED_fig_6666666_289155_peg_1934

32. Uracil phosphoribosyltransferase (UPPRT), EC 2.4.2.9
   5-Phospho-alpha-D-ribose 1-diphosphate + Uracil => Diphosphate + UMP  (cytosol)
   Genes: SEED_fig_6666666_289155_peg_2009 or SEED_fig_6666666_289155_peg_3630 or SEED_fig_6666666_289155_peg_4001

33. 5'-nucleotidase (UMP) (NTD2), EC 3.1.3.5
   H2O + UMP => Phosphate + Uridine  (cytosol)
   Genes: SEED_fig_6666666_289155_peg_1476 or SEED_fig_6666666_289155_peg_203 or SEED_fig_6666666_289155_peg_2616 or SEED_fig_6666666_289155_peg_2617

34. Uridine kinase  ATPUridine (URIK1), EC 2.7.1.48
   ATP + Uridine => ADP + H+ + UMP  (cytosol)
   Genes: SEED_fig_6666666_289155_peg_2217

35. UMP kinase (UMPK), EC 2.7.4.4
   ATP + UMP <=> ADP + UDP  (cytosol)
   Genes: SEED_fig_6666666_289155_peg_1259 or SEED_fig_6666666_289155_peg_334 or SEED_fig_6666666_289155_peg_3633

36. Uridine kinase (GTP:Uridine) (URIK2), EC 2.7.1.48
   GTP + Uridine => GDP + H+ + UMP  (cytosol)
   Genes: SEED_fig_6666666_289155_peg_2217

37. Adenine phosphoribosyltransferase (ADPT), EC 2.4.2.8
   Adenine + 5-Phospho-alpha-D-ribose 1-diphosphate => AMP + Diphosphate  (cytosol)
   Genes: SEED_fig_6666666_289155_peg_3793

38. Cytidylate kinase (CMP) (CYTK1), EC 2.7.4.25
   ATP + CMP <=> ADP + CDP  (cytosol)
   Genes: SEED_fig_6666666_289155_peg_1259 or SEED_fig_6666666_289155_peg_3633

39. Nucleoside-diphosphate kinase (ATP:CDP) (NDPK3), EC 2.7.4.6
   ATP + CDP <=> ADP + CTP  (cytosol)
   Genes: SEED_fig_6666666_289155_peg_2200

40. Nucleoside-triphosphatase (CTP) (NTP5), EC 3.6.1.5
   CTP + H2O => CDP + H+ + Phosphate  (cytosol)
   Genes: SEED_fig_6666666_289155_peg_3466

41. Pyruvate kinase(4) (PYK4), EC 2.7.1.40
   CDP + H+ + Phosphoenolpyruvate => CTP + Pyruvate  (cytosol)
   Genes: SEED_fig_6666666_289155_peg_1070

42. Nucleoside triphosphate pyrophosphorylase (ctp) (NTPP4), EC 3.6.1.8
   CTP + H2O => CMP + H+ + Diphosphate  (cytosol)
   Genes: SEED_fig_6666666_289155_peg_3926

43. Ribonucleoside triphosphate reductase  CTP (RNTR3), EC 1.17.4.2
   CTP + Reduced thioredoxin => DCTP + H2O + Oxidized thioredoxin  (cytosol)
   Genes: SEED_fig_6666666_289155_peg_2452

44. Nucleoside-diphosphate kinase (ATP:dCDP) (NDPK7), EC 2.7.4.6
   ATP + DCDP <=> ADP + DCTP  (cytosol)
   Genes: SEED_fig_6666666_289155_peg_2200

45. Nucleoside triphosphate pyrophosphorylase (dctp) (NTPP3), EC 3.6.1.65
   DCTP + H2O => DCMP + H+ + Diphosphate  (cytosol)
   Genes: SEED_fig_6666666_289155_peg_3926

46. Cytidylate kinase (dCMP) (CYTK2), EC 2.7.4.25
   ATP + DCMP <=> ADP + DCDP  (cytosol)
   Genes: SEED_fig_6666666_289155_peg_3633

47. 5'-nucleotidase (dCMP) (NTD3), EC 3.1.3.89
   DCMP + H2O => Deoxycytidine + Phosphate  (cytosol)
   Genes: SEED_fig_6666666_289155_peg_1476 or SEED_fig_6666666_289155_peg_2617

48. Deoxycytidine deaminase (DCYTD), EC 3.5.4.5
   Deoxycytidine + H+ + H2O => Deoxyuridine + Ammonium  (cytosol)
   Genes: SEED_fig_6666666_289155_peg_3533

49. Deoxyuridine kinase (ATP:Deoxyuridine) (DURIK1), EC 2.7.1.21
   ATP + Deoxyuridine => ADP + DUMP + H+  (cytosol)
   Genes: SEED_fig_6666666_289155_peg_1144

50. 5'-nucleotidase (dUMP) (NTD1), EC 3.1.3.89
   DUMP + H2O => Deoxyuridine + Phosphate  (cytosol)
   Genes: SEED_fig_6666666_289155_peg_1476 or SEED_fig_6666666_289155_peg_203 or SEED_fig_6666666_289155_peg_2617

51. Thymidylate synthase (TMDS), EC 2.1.1.45
   DUMP + 5,10-Methylenetetrahydrofolate => 7,8-Dihydrofolate + DTMP  (cytosol)
   Genes: SEED_fig_6666666_289155_peg_3514

52. DTMP kinase (DTMPK), EC 2.7.4.9
   ATP + DTMP <=> ADP + DTDP  (cytosol)

53. Nucleoside-diphosphate kinase (ATP:dTDP) (NDPK4), EC 2.7.4.6
   ATP + DTDP <=> ADP + DTTP  (cytosol)
   Genes: SEED_fig_6666666_289155_peg_2200

54. Nucleoside triphosphate pyrophosphorylase (dttp) (NTPP7), EC 3.6.1.19
   DTTP + H2O => DTMP + H+ + Diphosphate  (cytosol)
   Genes: SEED_fig_6666666_289155_peg_3926

55. 5'-nucleotidase (dTMP) (NTD5), EC 3.1.3.89
   DTMP + H2O => Phosphate + Thymidine  (cytosol)
   Genes: SEED_fig_6666666_289155_peg_1476 or SEED_fig_6666666_289155_peg_203 or SEED_fig_6666666_289155_peg_2617

56. Thymidine kinase (ATP:thymidine) (TMDK1), EC 2.7.1.21
   ATP + Thymidine => ADP + DTMP + H+  (cytosol)
   Genes: SEED_fig_6666666_289155_peg_1144

57. Uridylate kinase (dUMP) (URIDK2r), EC 2.7.4.9
   ATP + DUMP <=> ADP + DUDP  (cytosol)
   Genes: SEED_fig_6666666_289155_peg_334 or SEED_fig_6666666_289155_peg_3633

58. Nucleoside-diphosphate kinase (ATP:dUDP) (NDPK6), EC 2.7.4.6
   ATP + DUDP <=> ADP + DUTP  (cytosol)
   Genes: SEED_fig_6666666_289155_peg_2200

59. DUTP diphosphatase (DUTPDP), EC 3.6.1.23
   DUTP + H2O => DUMP + H+ + Diphosphate  (cytosol)
   Genes: SEED_fig_6666666_289155_peg_868

60. Ribonucleoside-diphosphate reductase (CDP) (RNDR3), EC 1.17.4.1
   CDP + Reduced thioredoxin => DCDP + H2O + Oxidized thioredoxin  (cytosol)
   Genes: SEED_fig_6666666_289155_peg_1950 or SEED_fig_6666666_289155_peg_466 or (SEED_fig_6666666_289155_peg_748 and SEED_fig_6666666_289155_peg_749) or (SEED_fig_6666666_289155_peg_2452 and SEED_fig_6666666_289155_peg_748 and SEED_fig_6666666_289155_peg_749)

61. Diguanylate cyclase (DGUNC)
   2 GTP => 2 Diphosphate + Cyclic diguanosine monophosphate  (cytosol)
   Genes: SEED_fig_6666666_289155_peg_1378 or SEED_fig_6666666_289155_peg_1781 or SEED_fig_6666666_289155_peg_1827 or SEED_fig_6666666_289155_peg_3038 or SEED_fig_6666666_289155_peg_3040 or SEED_fig_6666666_289155_peg_3976 or SEED_fig_6666666_289155_peg_426 or SEED_fig_6666666_289155_peg_532

62. GTP amine hydrolysis (spontaneous) (GTPHs)
   GTP + H+ + H2O => Ammonium + XTP  (cytosol)
   Genes: none (spontaneous)

63. Nucleoside triphosphate pyrophosphorylase (xtp) (NTPP11), EC 3.6.1.66
   H2O + XTP => H+ + Diphosphate + Xanthosine 5'-phosphate  (cytosol)
   Genes: SEED_fig_6666666_289155_peg_2671

64. Linear diguanylate phosphodiesterase (LDGUNPD)
   H2O + 5-Phosphoguanylyl(3->5)guanosine => 2 GMP + H+  (cytosol)

65. Nucleoside-diphosphate kinase (ATP:GDP) (NDPK1), EC 2.7.4.6
   ATP + GDP <=> ADP + GTP  (cytosol)
   Genes: SEED_fig_6666666_289155_peg_2200

66. Nucleoside-diphosphate kinase (ATP:UDP) (NDPK2), EC 2.7.4.6
   ATP + UDP <=> ADP + UTP  (cytosol)
   Genes: SEED_fig_6666666_289155_peg_2200

67. Nucleoside triphosphate pyrophosphorylase (utp) (NTPP8), EC 3.6.1.8
   H2O + UTP => H+ + Diphosphate + UMP  (cytosol)
   Genes: SEED_fig_6666666_289155_peg_3926

68. Ribonucleoside triphosphate reductase  UTP (RNTR4), EC 1.17.4.2
   Reduced thioredoxin + UTP => DUTP + H2O + Oxidized thioredoxin  (cytosol)
   Genes: SEED_fig_6666666_289155_peg_2452

69. Nicotinate-nucleotide adenylyltransferase (NNATr), EC 2.7.7.18
   ATP + H+ + Nicotinate D-ribonucleotide <=> Deamino-NAD+ + Diphosphate  (cytosol)
   Genes: SEED_fig_6666666_289155_peg_732

70. 5'-nucleotidase (CMP) (NTD4), EC 3.1.3.91
   CMP + H2O => Cytidine + Phosphate  (cytosol)
   Genes: SEED_fig_6666666_289155_peg_1476 or SEED_fig_6666666_289155_peg_2616 or SEED_fig_6666666_289155_peg_2617

71. Cytidine deaminase (CYTD), EC 3.5.4.5
   Cytidine + H+ + H2O => Ammonium + Uridine  (cytosol)
   Genes: SEED_fig_6666666_289155_peg_3533

72. ATP:cytidine 5'-phosphotransferase (CYTDK1), EC 2.7.1.48
   ATP + Cytidine => ADP + CMP + H+  (cytosol)
   Genes: SEED_fig_6666666_289155_peg_2217

73. Cytidine kinase (GTP) (CYTDK2), EC 2.7.1.48
   Cytidine + GTP => CMP + GDP + H+  (cytosol)
   Genes: SEED_fig_6666666_289155_peg_2217

74. 5'-nucleotidase (AMP) (NTD7), EC 3.1.3.5
   AMP + H2O => Adenosine + Phosphate  (cytosol)
   Genes: SEED_fig_6666666_289155_peg_1476 or SEED_fig_6666666_289155_peg_2616 or SEED_fig_6666666_289155_peg_2617

75. Adenosine deaminase (ADA), EC 3.5.4.4
   Adenosine + H+ + H2O => Inosine + Ammonium  (cytosol)
   Genes: SEED_fig_6666666_289155_peg_3415

76. Adenosine kinase (ADNK1), EC 2.7.1.74
   Adenosine + ATP => ADP + AMP + H+  (cytosol)
   Genes: SEED_fig_6666666_289155_peg_1077 or SEED_fig_6666666_289155_peg_216 or SEED_fig_6666666_289155_peg_3503

77. Nucleoside-triphosphatase (GTP) (NTP3), EC 3.6.5.6
   GTP + H2O => GDP + H+ + Phosphate  (cytosol)
   Genes: SEED_fig_6666666_289155_peg_3466

78. Nucleoside triphosphate pyrophosphorylase (gtp) (NTPP2), EC 3.6.1.8
   GTP + H2O => GMP + H+ + Diphosphate  (cytosol)
   Genes: SEED_fig_6666666_289155_peg_3926

79. Nucleoside triphosphate pyrophosphorylase (atp) (NTPP6), EC 3.6.1.8
   ATP + H2O => AMP + H+ + Diphosphate  (cytosol)
   Genes: SEED_fig_6666666_289155_peg_3926

80. Pyruvate kinase(2) (PYK2), EC 2.7.1.40
   H+ + Phosphoenolpyruvate + UDP => Pyruvate + UTP  (cytosol)
   Genes: SEED_fig_6666666_289155_peg_1070

81. Pyruvate kinase(3) (PYK3), EC 2.7.1.40
   GDP + H+ + Phosphoenolpyruvate => GTP + Pyruvate  (cytosol)
   Genes: SEED_fig_6666666_289155_peg_1070

82. Ribonucleoside-diphosphate reductase (ADP) (RNDR1), EC 1.17.4.1
   ADP + Reduced thioredoxin => DADP + H2O + Oxidized thioredoxin  (cytosol)
   Genes: SEED_fig_6666666_289155_peg_1950 or SEED_fig_6666666_289155_peg_466 or (SEED_fig_6666666_289155_peg_748 and SEED_fig_6666666_289155_peg_749) or (SEED_fig_6666666_289155_peg_2452 and SEED_fig_6666666_289155_peg_748 and SEED_fig_6666666_289155_peg_749)

83. Deoxyadenylate kinase (DADK), EC 2.7.4.3
   ATP + DAMP <=> ADP + DADP  (cytosol)
   Genes: SEED_fig_6666666_289155_peg_216 or SEED_fig_6666666_289155_peg_3898

84. Nucleoside-diphosphate kinase (ATP:dADP) (NDPK8), EC 2.7.4.6
   ATP + DADP <=> ADP + DATP  (cytosol)
   Genes: SEED_fig_6666666_289155_peg_2200

85. DATP amine hydrolysis (spontaneous) (DATPHs)
   DATP + H+ + H2O => DITP + Ammonium  (cytosol)
   Genes: none (spontaneous)

86. Nucleoside triphosphate pyrophosphorylase (ditp) (NTPP10), EC 3.6.1.66
   DITP + H2O => DIMP + H+ + Diphosphate  (cytosol)
   Genes: SEED_fig_6666666_289155_peg_2671 or SEED_fig_6666666_289155_peg_3926

87. 5'-nucleotidase (dIMP) (NTD12)
   DIMP + H2O => Deoxyinosine + Phosphate  (cytosol)

88. Nucleoside triphosphate pyrophosphorylase (datp) (NTPP5), EC 3.6.1.19
   DATP + H2O => DAMP + H+ + Diphosphate  (cytosol)
   Genes: SEED_fig_6666666_289155_peg_3926

89. 5'-nucleotidase (dAMP) (NTD6), EC 3.1.3.89
   DAMP + H2O => Deoxyadenosine + Phosphate  (cytosol)
   Genes: SEED_fig_6666666_289155_peg_1476 or SEED_fig_6666666_289155_peg_2617

90. Deoxyadenosine deaminase (DADA), EC 3.5.4.4
   Deoxyadenosine + H+ + H2O => Deoxyinosine + Ammonium  (cytosol)
   Genes: SEED_fig_6666666_289155_peg_3415

91. Ribonucleoside-diphosphate reductase (GDP) (RNDR2), EC 1.17.4.1
   GDP + Reduced thioredoxin => DGDP + H2O + Oxidized thioredoxin  (cytosol)
   Genes: SEED_fig_6666666_289155_peg_1950 or SEED_fig_6666666_289155_peg_466 or (SEED_fig_6666666_289155_peg_748 and SEED_fig_6666666_289155_peg_749) or (SEED_fig_6666666_289155_peg_2452 and SEED_fig_6666666_289155_peg_748 and SEED_fig_6666666_289155_peg_749)

92. Deoxyguanylate kinase (dGMP:ATP) (DGK1), EC 2.7.4.8
   ATP + DGMP <=> ADP + DGDP  (cytosol)
   Genes: SEED_fig_6666666_289155_peg_733

93. Nucleoside-diphosphate kinase (ATP:dGDP) (NDPK5), EC 2.7.4.6
   ATP + DGDP <=> ADP + DGTP  (cytosol)
   Genes: SEED_fig_6666666_289155_peg_2200

94. Nucleoside triphosphate pyrophosphorylase (dgtp) (NTPP1), EC 3.6.1.19
   DGTP + H2O => DGMP + H+ + Diphosphate  (cytosol)
   Genes: SEED_fig_6666666_289155_peg_3926

95. 5'-nucleotidase (dGMP) (NTD8), EC 3.1.3.89
   DGMP + H2O => Deoxyguanosine + Phosphate  (cytosol)
   Genes: SEED_fig_6666666_289155_peg_1476 or SEED_fig_6666666_289155_peg_2617

96. Nucleoside triphosphate tripolyhydrolase (NTPTP1), EC 3.1.5.1
   DGTP + H2O => Deoxyguanosine + Inorganic triphosphate  (cytosol)
   Genes: SEED_fig_6666666_289155_peg_726

97. Ribonucleoside-diphosphate reductase (UDP) (RNDR4), EC 1.17.4.1
   Reduced thioredoxin + UDP => DUDP + H2O + Oxidized thioredoxin  (cytosol)
   Genes: SEED_fig_6666666_289155_peg_1950 or SEED_fig_6666666_289155_peg_466 or (SEED_fig_6666666_289155_peg_748 and SEED_fig_6666666_289155_peg_749) or (SEED_fig_6666666_289155_peg_2452 and SEED_fig_6666666_289155_peg_748 and SEED_fig_6666666_289155_peg_749)

98. Ribonucleoside triphosphate reductase  ATP (RNTR1), EC 1.17.4.2
   ATP + Reduced thioredoxin => DATP + H2O + Oxidized thioredoxin  (cytosol)
   Genes: SEED_fig_6666666_289155_peg_2452

99. Ribonucleoside triphosphate reductase  GTP (RNTR2), EC 1.17.4.2
   GTP + Reduced thioredoxin => DGTP + H2O + Oxidized thioredoxin  (cytosol)
   Genes: SEED_fig_6666666_289155_peg_2452